blankName (saracardoso/Metabolic_Models): Androgen metabolism
Organism: Homo sapiens
29 reactions and 23 genes.

reaction | equation | compartment | EC | gene rule | PMID
MAR01945 | H+ + NADPH + O2 + pregnenolone → 17alpha-hydroxypregnenolone + H2O + NADP+ | endoplasmic reticulum | 1.14.99.9 | CYP17A1 | - Closed in the default model.
MAR01960 | 17alpha-hydroxypregnenolone + NADPH + O2 → acetate + dehydroepiandrosterone + H2O + NADP+ | endoplasmic reticulum | 1.14.99.- | CYP17A1 or BCO2 | 7578007, 10049998, 7578007, 10049998 Closed in the default model.
MAR01968 | dehydroepiandrosterone + NAD+ → 5-androstene-3,17-dione + H+ + NADH | endoplasmic reticulum | 1.1.1.145 | HSD3B1 or HSD3B2 | -
MAR01971 | 5-androstene-3,17-dione + H+ + NAD+ → 4-androstene-3,17-dione + NADH | endoplasmic reticulum | 5.3.3.1 | HSD3B1 or HSD3B2 | 2243100, 9536209
MAR01974 | 4-androstene-3,17-dione + H+ + NADPH → NADP+ + testosterone | endoplasmic reticulum | 1.1.1.62, 1.1.1.64 | HSD17B6 or HSD17B2 or HSD17B1 or HSD17B3 or HSD17B7 or HSD17B12 or AKR1C3 or HSD17B11 or HSD17B8 | 10049998 Closed in the default model.
MAR01977 | H+ + NADPH + testosterone → 5-alpha-dihydrotestosterone + NADP+ | endoplasmic reticulum | 1.3.1.22 | SRD5A3 or SRD5A1 or SRD5A2 | 2339109, 1944596, 9208814, 17986282, 9536209 Closed in the default model.
MAR02015 | 4-androstene-3,17-dione + H+ + NADPH → 5alpha-androstane-3,17-dione + NADP+ | endoplasmic reticulum | 1.3.1.22 | SRD5A3 or SRD5A1 or SRD5A2 | - Closed in the default model.
MAR02017 | 5alpha-androstane-3,17-dione + H+ + NADH → androsterone + NAD+ | endoplasmic reticulum | 1.1.1.209, 1.1.1.213, 1.1.1.50 | AKR1C2 or AKR1C1 or AKR1C3 or AKR1C4 | - Closed in the default model.
MAR02019 | 5alpha-androstane-3,17-dione + H+ + NADPH → androsterone + NADP+ | endoplasmic reticulum | 1.1.1.209, 1.1.1.213, 1.1.1.50 | AKR1C2 or AKR1C1 or AKR1C3 or AKR1C4 | - Closed in the default model.
MAR02020 | androsterone sulfate + H2O ⇌ androsterone + H+ + sulfate | cytosol | 3.1.6.2 | STS | 2969800
MAR02025 | 5-alpha-dihydrotestosterone + H+ + sulfate → 5alpha-dihydrotestosterone-sulfate + H2O | cytosol | 3.1.6.2 | STS | 11886493 Closed in the default model.
MAR01944 | H+ + NADPH + O2 + pregnenolone → 17alpha-hydroxypregnenolone + H2O + NADP+ | cytosol | 1.14.99.9 | CYP17A1 | 10406467
MAR01958 | 17alpha-hydroxypregnenolone + 2 H+ + 2 NADPH + O2 → acetaldehyde + dehydroepiandrosterone + 2 H2O + 2 NADP+ | cytosol | 4.1.2.30 | CYP17A1 | 10406467, 9536209 Closed in the default model.
MAR01967 | dehydroepiandrosterone + NAD+ → 5-androstene-3,17-dione + H+ + NADH | cytosol | 1.1.1.145 | HSD3B1 or HSD3B2 | -
MAR01970 | 5-androstene-3,17-dione + H+ + NAD+ → 4-androstene-3,17-dione + NADH | cytosol | 5.3.3.1 | HSD3B1 or HSD3B2 | 2243100, 9536209
MAR01973 | 4-androstene-3,17-dione + H+ + NADPH → NADP+ + testosterone | cytosol | 1.1.1.62, 1.1.1.64 | HSD17B6 or HSD17B2 or HSD17B1 or HSD17B3 or HSD17B7 or HSD17B12 or AKR1C3 or HSD17B11 or HSD17B8 | 2197970, 8547185, 8075637, 9536209, 10049998 Closed in the default model.
MAR01976 | H+ + NADPH + testosterone → 5-alpha-dihydrotestosterone + NADP+ | cytosol | 1.3.1.22 | SRD5A3 or SRD5A1 or SRD5A2 | 2339109, 1944596, 9208814, 17986282, 9536209 Closed in the default model.
MAR01978 | 5-alpha-dihydrotestosterone + H+ + NADPH ⇌ 5alpha-androstane-3alpha,17beta-diol + NADP+ | cytosol | 1.1.1.50 | AKR1C4 | 11134149, 10487690
MAR02014 | 4-androstene-3,17-dione + H+ + NADPH ⇌ 5alpha-androstane-3,17-dione + NADP+ | cytosol | 1.3.1.3, 1.3.99.6 | AKR1D1 | -
MAR02016 | 5alpha-androstane-3,17-dione + H+ + NADH → androsterone + NAD+ | cytosol | 1.1.1.209, 1.1.1.213, 1.1.1.50 | AKR1C2 or AKR1C1 or AKR1C3 or AKR1C4 | - Closed in the default model.
MAR02018 | 5alpha-androstane-3,17-dione + H+ + NADPH → androsterone + NADP+ | cytosol | 1.1.1.209, 1.1.1.213, 1.1.1.50 | AKR1C2 or AKR1C1 or AKR1C3 or AKR1C4 | - Closed in the default model.
MAR01969 | dehydroepiandrosterone + PAPS → dehydroepiandrosterone sulfate + H+ + PAP | cytosol | 2.8.2.4 | SULT1E1 | 7589785, 10049998 Closed in the default model.
MAR01959 | 17alpha-hydroxypregnenolone + NADPH + O2 → acetate + dehydroepiandrosterone + H2O + NADP+ | cytosol | 1.14.99.- | CYP17A1 or BCO2 | 7578007, 10049998, 7578007, 10049998 Closed in the default model.
MAR01962 | 17alpha-hydroxypregnenolone + PAPS → 17alpha-hydroxypregnenolone sulfate + H+ + PAP | cytosol | 2.8.2.2 | SULT2B1 | 1606923, 10049998
MAR01963 | 17alpha-hydroxypregnenolone sulfate + H2O → 17alpha-hydroxypregnenolone + H+ + sulfate | cytosol | 3.1.6.2 | STS | 1606923, 10049998 Closed in the default model.
MAR01982 | 17alpha-hydroxypregnenolone + NAD+ → H+ + NADH + pregn-5-ene-3,20-dione-17-ol | cytosol | 1.1.1.145 | HSD3B1 or HSD3B2 | 2243100, 2770297, 1944309, 12832414 Closed in the default model.
MAR01983 | pregn-5-ene-3,20-dione-17-ol → 17alpha-hydroxyprogesterone | cytosol | 5.3.3.1 | HSD3B1 or HSD3B2 | 2243100 Closed in the default model.
MAR01952 | PAPS + pregnenolone → H+ + PAP + pregnenolone sulfate | cytosol | 2.8.2.2 | SULT2B1 | -
MAR01953 | H2O + pregnenolone sulfate → H+ + pregnenolone + sulfate | cytosol | 3.1.6.2 | STS | 10049998, 1606923 Closed in the default model.